di-trans,poly-cis-undecaprenyl phosphate biosynthesis in Phenylobacterium zucineum
Subsystem of Phenylobacterium-zucineum (paromita98/RECONSTRUCTION-OF-GENOME-SCALE-METABOLIC-MODEL), a genome-scale metabolic model of Phenylobacterium zucineum. It holds 9 reactions and 2 genes.

reaction | equation | compartment | EC | gene rule | PMID
(2E,6E)-farnesyl-diphosphate:isopentenyl-diphosphate cistransferase (adding 8 isopentenyl units) | 7 Isopentenyldiphosphate + trans,trans,cis-Geranylgeranyl diphosphate -> 7 H+ + 7 PPi + Bactoprenyl diphosphate | cytosol | 2.5.1.31 | NC_011144_1_1988016_1987306 | -
Undecaprenyl-diphosphate phosphohydrolase | H2O + Bactoprenyl diphosphate -> 2 H+ + Phosphate + Undecaprenylphosphate | cytosol | 3.6.1.27 | NC_011144_1_162104_162874 | -
trans,trans,cis-geranylgeranyl-diphosphate:isopentenyl-diphosphate | H+ + Isopentenyldiphosphate + trans,trans,cis-Geranylgeranyl diphosphate -> PPi + ditrans,dicis-Pentaprenyl diphosphate | cytosol | 2.5.1.31 | NC_011144_1_1988016_1987306 | -
ditrans,dicis-pentaprenyl-diphosphate:isopentenyl-diphosphate | Isopentenyldiphosphate + ditrans,dicis-Pentaprenyl diphosphate -> H+ + PPi + ditrans,tricis-Hexaprenyl diphosphate | cytosol | 2.5.1.31 | NC_011144_1_1988016_1987306 | -
ditrans,tricis-hexaprenyl-diphosphate:isopentenyl-diphosphate | Isopentenyldiphosphate + ditrans,tricis-Hexaprenyl diphosphate -> H+ + PPi + ditrans,tetracis-Heptaprenyl diphosphate | cytosol | 2.5.1.31 | NC_011144_1_1988016_1987306 | -
ditrans,tetracis-heptaprenyl-diphosphate:isopentenyl-diphosphate | Isopentenyldiphosphate + ditrans,tetracis-Heptaprenyl diphosphate -> H+ + PPi + ditrans,pentacis-Octaprenyl diphosphate | cytosol | 2.5.1.31 | NC_011144_1_1988016_1987306 | -
ditrans,pentacis-octaprenyl-diphosphate:isopentenyl-diphosphate | Isopentenyldiphosphate + ditrans,pentacis-Octaprenyl diphosphate -> H+ + PPi + ditrans,hexacis-Nonaprenyl diphosphate | cytosol | 2.5.1.31 | NC_011144_1_1988016_1987306 | -
ditrans,hexacis-nonaprenyl-diphosphate:isopentenyl-diphosphate | Isopentenyldiphosphate + ditrans,hexacis-Nonaprenyl diphosphate -> 3 H+ + PPi + all trans Decaprenyl diphosphate | cytosol | 2.5.1.31 | NC_011144_1_1988016_1987306 | -
Di-trans-poly-cis-decaprenylcistransferase | Isopentenyldiphosphate + all trans Decaprenyl diphosphate -> H+ + PPi + Bactoprenyl diphosphate | cytosol | 2.5.1.31 | NC_011144_1_1988016_1987306 | -